Pathway: Teichoic acid biosynthesis - Escherichia coli K-12 MDS42
KEGG pathway ecok00552
Organism: Escherichia coli K-12 MDS42 (Prokaryotes > Bacteria > Enterobacteria > Escherichia)
Derived from the reference map by orthology, which does not show that the pathway is active here.
Class: Metabolism > Glycan biosynthesis and metabolism

Reactions:
* di-trans,poly-cis-Undecaprenyl diphosphate => di-trans,poly-cis-Undecaprenyl phosphate. di-trans,poly-cis-Undecaprenyl diphosphate + H2O <=> di-trans,poly-cis-Undecaprenyl phosphate + Orthophosphate (R05627, EC 3.6.1.27). Catalysed by undecaprenyl-diphosphatase: bacA (ECMDS42_2526); undecaprenyl-diphosphatase: ybjG (ECMDS42_0692).
* UDP-N-acetyl-D-glucosamine + di-trans,poly-cis-Undecaprenyl phosphate => N-Acetyl-alpha-D-glucosaminyl-diphospho-ditrans,octacis-undecaprenol. UDP-N-acetyl-D-glucosamine + di-trans,poly-cis-Undecaprenyl phosphate <=> N-Acetyl-alpha-D-glucosaminyl-diphospho-ditrans,octacis-undecaprenol + UMP (R12859, EC 2.7.8.33). Catalysed by UDP-GlcNAc:undecaprenyl-phosphate/decaprenyl-phosphate GlcNAc-1-phosphate transferase: rfe (ECMDS42_3222).
